AGORA2 Clostridioides difficile ATCC 9689: Xylene degradation
Organism: Clostridioides difficile ATCC 9689
3 reactions and 2 genes.

reaction | equation | compartment | EC | gene rule | PMID
2-Hydroxy-3-carboxy-6-oxo-7-methylocta-2,4-dienoate carboxy-lyase | 2-Hydroxy-3-carboxy-6-oxo-7-methylocta-2,4-dienoate + proton <-> 2-Hydroxy-6-oxo-7-methylocta-2,4-dienoate + Carbon dioxide | cytosol | - | WP_009897704.1 | -
2-Hydroxy-6-oxo-7-methylocta-2,4-dienoate acylhydrolase | 2-Hydroxy-6-oxo-7-methylocta-2,4-dienoate + Water <-> proton + Isobutyrate, 2-Methylpropanoate + 2-Oxopent-4-enoate | cytosol | - | M018_RS0112035 | -
2-hydroxymuconic semi-aldehyde (m-xylene) | Acetate + proton + 2-Oxopent-4-enoate <-> 2-Hydroxy-6-oxo-hept-2,4-dienoate + Water | cytosol | - | M018_RS0112035 | -

Genes: WP_009897704.1, M018_RS0112035